Pathway: Cationic antimicrobial peptide (CAMP) resistance - Chlamydia trachomatis E/SW3
KEGG pathway ces01503
Organism: Chlamydia trachomatis E/SW3 (Prokaryotes > Bacteria > Chlamydiota > Chlamydia)
The steps and any description are KEGG's general ones. This genome's genes are matched to them by orthology.
Class: Human Diseases > Drug resistance: antimicrobial

[Interactions and regulation (reference wiring, genes placed by orthology)]
Key: -> activation, -| inhibition, => induced expression, =| repressed expression, --- binding, -+- dissociation, ..> indirect effect, -/- lost interaction, ... state change.
lpxA -> KDO2-lipid A

[Genes]
amiA (ESW3_2701): N-acetylmuramoyl-L-alanine amidase [K01448; EC 3.5.1.28]
htrA (ESW3_8381): serine protease [K04771; EC 3.4.21.107]
lpxA (ESW3_5411): acyl-[acyl-carrier-protein]--UDP-N-acetylglucos amine O-acyltransferase [K00677; EC 2.3.1.129]
